Staphylococcus_aureus_subsp._aureus_N315_SEED_model (yw595/SEED): Glycerolipid and Glycerophospholipid Metabolism in Bacteria
Organism: Staphylococcus aureus subsp. aureus N315
3 reactions and 8 genes.

1. Glycerol:NAD+ oxidoreductase (rxn00763), EC 1.1.1.2
   NAD + Glycerol <=> NADH + H+ + D-Glyceraldehyde  (cytosol)
   Genes: (peg.146) or (peg.2245) or (peg.2601) or (peg.577)

2. D-Glyceraldehyde:NAD+ oxidoreductase (rxn01286), EC 1.2.1.3
   H2O + NAD + D-Glyceraldehyde <=> NADH + 2 H+ + Glycerate  (cytosol)
   Genes: (peg.1789) or (peg.1991)

3. ATP:(R)-glycerate 3-phosphotransferase (rxn01102), EC 2.7.1.31
   ATP + Glycerate <=> ADP + 3-Phosphoglycerate  (cytosol)
   Genes: (peg.2305) or (peg.713)